A KEGG organism pathway
Organism: Bacillus thuringiensis serovar kurstaki HD-1 (Prokaryotes > Bacteria > Bacilli > Bacillus) (part 4 of 8)
The steps and any description are KEGG's general ones. This genome's genes are matched to them by orthology.

Reaction sequence 49
  Alternative to steps 1-3: Pyruvate <=> Acetyl-CoA. Pyruvate + CoA + NAD+ <=> Acetyl-CoA + CO2 + NADH + H+ (R00209, EC 1.2.1.104). Catalysed by pyruvate dehydrogenase E1 component subunit alpha: BTK_20960; pyruvate dehydrogenase E1 component subunit beta: BTK_20955; dihydrolipoyl dehydrogenase: acoL, BTK_20945, BTK_21985; pyruvate dehydrogenase E2 component (dihydrolipoyllysine-residue acetyltransferase): BTK_15940, BTK_20950. Alternatively: 2 Reduced ferredoxin + Acetyl-CoA + CO2 + 2 H+ <=> 2 Oxidized ferredoxin + Pyruvate + CoA (R01196, EC 1.2.7.11). Catalysed by 2-oxoglutarate/2-oxoacid ferredoxin oxidoreductase subunit alpha: BTK_19965; 2-oxoglutarate/2-oxoacid ferredoxin oxidoreductase subunit beta: BTK_19960.
Step 4: Enzyme N6-(dihydrolipoyl)lysine <=> Enzyme N6-(lipoyl)lysine. Reaction R07618 (acoL, BTK_20945, BTK_21985), as in step 6 of reaction sequence 2.

Reaction sequence 50
Step 1: Phosphatidate <=> CDP-diacylglycerol. CTP + Phosphatidate <=> Diphosphate + CDP-diacylglycerol (R01799, EC 2.7.7.41). Catalysed by phosphatidate cytidylyltransferase: BTK_20195.
Step 2: CDP-diacylglycerol <=> Phosphatidylserine. CDP-diacylglycerol + L-Serine <=> CMP + Phosphatidylserine (R01800, EC 2.7.8.8). Catalysed by CDP-diacylglycerol---serine O-phosphatidyltransferase: BTK_05600, BTK_08375, BTK_18505, BTK_29844.
Step 3: Phosphatidylserine <=> Phosphatidylethanolamine. Phosphatidylserine <=> Phosphatidylethanolamine + CO2 (R02055, EC 4.1.1.65). Catalysed by phosphatidylserine decarboxylase: BTK_22875.

Reaction sequence 51
Step 1: Carbamoyl phosphate + L-Ornithine <=> L-Citrulline. Carbamoyl phosphate + L-Ornithine <=> Orthophosphate + L-Citrulline (R01398, EC 2.1.3.3). Catalysed by ornithine carbamoyltransferase: BTK_02515, BTK_21805, BTK_29559.
Step 2: L-Citrulline + L-Aspartate <=> N-(L-Arginino)succinate. ATP + L-Citrulline + L-Aspartate <=> AMP + Diphosphate + N-(L-Arginino)succinate (R01954, EC 6.3.4.5). Catalysed by argininosuccinate synthase: BTK_24295.
Step 3: N-(L-Arginino)succinate <=> L-Arginine + Fumarate. N-(L-Arginino)succinate <=> Fumarate + L-Arginine (R01086, EC 4.3.2.1). Catalysed by argininosuccinate lyase: BTK_18795, BTK_24290.

Reaction sequence 52
Step 1: Octanoyl-[acp] <=> [Glycine cleavage system H]-N6-octanoyl-L-lysine. Octanoyl-[acp] + Glycine cleavage system H <=> [Glycine cleavage system H]-N6-octanoyl-L-lysine + Acyl-carrier protein (R12428, EC 2.3.1.181). Catalysed by lipoyl(octanoyl) transferase: BTK_22235.
Step 2: [Glycine cleavage system H]-N6-octanoyl-L-lysine <=> Dihydrolipoylprotein. [Glycine cleavage system H]-N6-octanoyl-L-lysine + [Fe-S] cluster scaffold protein carrying a [4Fe-4S]2+ cluster + 2 S-Adenosyl-L-methionine + 2 Reduced [2Fe-2S] ferredoxin + 8 H+ <=> Dihydrolipoylprotein + [Fe-S] cluster scaffold protein + 2 Hydrogen sulfide + 4 Fe2+ + 2 L-Methionine + 2 5'-Deoxyadenosine + 2 Oxidized [2Fe-2S] ferredoxin (R12424, EC 2.8.1.8). Catalysed by lipoyl synthase: BTK_26390.
Step 3: Dihydrolipoylprotein <=> Enzyme N6-(dihydrolipoyl)lysine. Dihydrolipoylprotein + Lipoyl-carrier protein E2 <=> Glycine cleavage system H + Enzyme N6-(dihydrolipoyl)lysine (R12432, EC 2.3.1.204). Catalysed by lipoyl-[GcvH]:protein N-lipoyltransferase: BTK_28580.

Reaction sequence 53
Step 1: L-Serine <=> O-Acetyl-L-serine. L-Serine + Acetyl-CoA <=> O-Acetyl-L-serine + CoA (R00586, EC 2.3.1.30). Catalysed by serine O-acetyltransferase: BTK_00440.
Step 2: O-Acetyl-L-serine + Hydrogen sulfide <=> L-Cysteine. O-Acetyl-L-serine + Hydrogen sulfide <=> L-Cysteine + Acetate (R00897, EC 2.5.1.47). Catalysed by cysteine synthase: BTK_00340, BTK_10180.

Reaction sequence 54 (genes listed for only part of it)
Step 1: Putrescine <=> N-Acetylputrescine. Reaction R01156. No gene is listed for this step.
Step 2: N-Acetylputrescine <=> N4-Acetylaminobutanal. N-Acetylputrescine + H2O + Oxygen <=> N4-Acetylaminobutanal + Ammonia + Hydrogen peroxide (R04025, EC 1.4.3.4). Catalysed by monoamine oxidase: BTK_10555, BTK_11050.
Step 3: N4-Acetylaminobutanal <=> 4-Acetamidobutanoate. N4-Acetylaminobutanal + NAD+ + H2O <=> 4-Acetamidobutanoate + NADH + H+ (R05050, EC 1.2.1.3). Catalysed by aldehyde dehydrogenase (NAD+): BTK_07720, BTK_15610, BTK_18820.
Step 4: 4-Acetamidobutanoate <=> 4-Aminobutanoate. Reaction R01987. No gene is listed for this step.

Reaction sequence 55
Step 1: Acetyl-CoA <=> Acetyl phosphate. Acetyl-CoA + Orthophosphate <=> CoA + Acetyl phosphate (R00230, EC 2.3.1.8). Catalysed by phosphate acetyltransferase: eutD (BTK_28585).
Step 2: Acetyl phosphate <=> Acetate. ATP + Acetate <=> ADP + Acetyl phosphate (R00315, EC 2.7.2.1). Catalysed by acetate kinase: BTK_24340.

Reaction sequence 56
Step 1: UDP-N-acetyl-alpha-D-glucosamine <=> UDP-2-acetamido-4-dehydro-2,6-dideoxyglucose. UDP-N-acetyl-alpha-D-glucosamine <=> UDP-2-acetamido-4-dehydro-2,6-dideoxyglucose + H2O (R10266, EC 4.2.1.135). Catalysed by UDP-N-acetylglucosamine 4,6-dehydratase: BTK_19850.
Step 2: UDP-2-acetamido-4-dehydro-2,6-dideoxyglucose <=> UDP-2-acetamido-2,6-dideoxy-alpha-D-glucose. UDP-2-acetamido-4-dehydro-2,6-dideoxyglucose + NADPH + H+ <=> UDP-2-acetamido-2,6-dideoxy-alpha-D-glucose + NADP+ (R12556, EC 1.1.1.-). Catalysed by UDP-4-keto-6-deoxy-GlcNAc-4-reductase: BTK_19845.

Reaction sequence 57 (genes listed for only part of it)
Step 1: Palmitoyl-CoA <=> trans-Hexadec-2-enoyl-CoA. Reaction R01279. No gene is listed for this step.
Step 2: trans-Hexadec-2-enoyl-CoA <=> (S)-3-Hydroxyhexadecanoyl-CoA. (S)-3-Hydroxyhexadecanoyl-CoA <=> trans-Hexadec-2-enoyl-CoA + H2O (R04738, EC 4.2.1.17). Catalysed by enoyl-CoA hydratase: BTK_23740.
Step 3: (S)-3-Hydroxyhexadecanoyl-CoA <=> 3-Oxopalmitoyl-CoA. (S)-3-Hydroxyhexadecanoyl-CoA + NAD+ <=> 3-Oxopalmitoyl-CoA + NADH + H+ (R04737, EC 1.1.1.35). Catalysed by 3-hydroxyacyl-CoA dehydrogenase: BTK_26545.
Step 4: 3-Oxopalmitoyl-CoA <=> Tetradecanoyl-CoA + Acetyl-CoA. Tetradecanoyl-CoA + Acetyl-CoA <=> CoA + 3-Oxopalmitoyl-CoA (R03991, EC 2.3.1.16). Catalysed by acetyl-CoA acyltransferase: BTK_26540.
Step 5: Tetradecanoyl-CoA <=> trans-Tetradec-2-enoyl-CoA. Reaction R03990. No gene is listed for this step.
Step 6: trans-Tetradec-2-enoyl-CoA <=> (S)-3-Hydroxytetradecanoyl-CoA. (S)-3-Hydroxytetradecanoyl-CoA <=> trans-Tetradec-2-enoyl-CoA + H2O (R04740, EC 4.2.1.17). Catalysed by enoyl-CoA hydratase: BTK_23740.
Step 7: (S)-3-Hydroxytetradecanoyl-CoA <=> 3-Oxotetradecanoyl-CoA. (S)-3-Hydroxytetradecanoyl-CoA + NAD+ <=> 3-Oxotetradecanoyl-CoA + NADH (R04739, EC 1.1.1.35). Catalysed by 3-hydroxyacyl-CoA dehydrogenase: BTK_26545.
Step 8: 3-Oxotetradecanoyl-CoA <=> Lauroyl-CoA + Acetyl-CoA. Lauroyl-CoA + Acetyl-CoA <=> CoA + 3-Oxotetradecanoyl-CoA (R03858, EC 2.3.1.16). Catalysed by acetyl-CoA acyltransferase: BTK_26540.
Step 9: Lauroyl-CoA <=> 2-trans-Dodecenoyl-CoA. Reaction R03857. No gene is listed for this step.
Step 10: 2-trans-Dodecenoyl-CoA <=> (S)-3-Hydroxydodecanoyl-CoA. (S)-3-Hydroxydodecanoyl-CoA <=> 2-trans-Dodecenoyl-CoA + H2O (R04170, EC 4.2.1.17). Catalysed by enoyl-CoA hydratase: BTK_23740.
Step 11: (S)-3-Hydroxydodecanoyl-CoA <=> 3-Oxododecanoyl-CoA. (S)-3-Hydroxydodecanoyl-CoA + NAD+ <=> 3-Oxododecanoyl-CoA + NADH + H+ (R04741, EC 1.1.1.35). Catalysed by 3-hydroxyacyl-CoA dehydrogenase: BTK_26545.
Step 12: 3-Oxododecanoyl-CoA <=> Decanoyl-CoA + Acetyl-CoA. Decanoyl-CoA + Acetyl-CoA <=> CoA + 3-Oxododecanoyl-CoA (R04742, EC 2.3.1.16). Catalysed by acetyl-CoA acyltransferase: BTK_26540.
Step 13: Decanoyl-CoA <=> trans-Dec-2-enoyl-CoA. Reaction R04754. No gene is listed for this step.
Step 14: trans-Dec-2-enoyl-CoA <=> (S)-Hydroxydecanoyl-CoA. (S)-Hydroxydecanoyl-CoA <=> trans-Dec-2-enoyl-CoA + H2O (R04744, EC 4.2.1.17). Catalysed by enoyl-CoA hydratase: BTK_23740.
Step 15: (S)-Hydroxydecanoyl-CoA <=> 3-Oxodecanoyl-CoA. (S)-Hydroxydecanoyl-CoA + NAD+ <=> 3-Oxodecanoyl-CoA + NADH + H+ (R04743, EC 1.1.1.35). Catalysed by 3-hydroxyacyl-CoA dehydrogenase: BTK_26545.
Step 16: 3-Oxodecanoyl-CoA <=> Octanoyl-CoA + Acetyl-CoA. Octanoyl-CoA + Acetyl-CoA <=> CoA + 3-Oxodecanoyl-CoA (R03778, EC 2.3.1.16). Catalysed by acetyl-CoA acyltransferase: BTK_26540.
Step 17: Octanoyl-CoA <=> trans-Oct-2-enoyl-CoA. Reaction R03777. No gene is listed for this step.
Step 18: trans-Oct-2-enoyl-CoA <=> (S)-3-Hydroxyoctanoyl-CoA. (S)-3-Hydroxyoctanoyl-CoA <=> trans-Oct-2-enoyl-CoA + H2O (R04746, EC 4.2.1.17). Catalysed by enoyl-CoA hydratase: BTK_23740.
Step 19: (S)-3-Hydroxyoctanoyl-CoA <=> 3-Oxooctanoyl-CoA. (S)-3-Hydroxyoctanoyl-CoA + NAD+ <=> 3-Oxooctanoyl-CoA + NADH + H+ (R04745, EC 1.1.1.35). Catalysed by 3-hydroxyacyl-CoA dehydrogenase: BTK_26545.
Step 20: 3-Oxooctanoyl-CoA <=> Hexanoyl-CoA + Acetyl-CoA. Hexanoyl-CoA + Acetyl-CoA <=> CoA + 3-Oxooctanoyl-CoA (R04747, EC 2.3.1.16). Catalysed by acetyl-CoA acyltransferase: BTK_26540.
Step 21: Hexanoyl-CoA <=> trans-Hex-2-enoyl-CoA. Hexanoyl-CoA + FAD <=> trans-Hex-2-enoyl-CoA + FADH2 (R04751, EC 1.3.8.1). Catalysed by butyryl-CoA dehydrogenase: BTK_28280, BTK_28330.
Step 22: trans-Hex-2-enoyl-CoA <=> (S)-Hydroxyhexanoyl-CoA. Reaction R04749. No gene is listed for this step.
Step 23: (S)-Hydroxyhexanoyl-CoA <=> 3-Oxohexanoyl-CoA. (S)-Hydroxyhexanoyl-CoA + NAD+ <=> 3-Oxohexanoyl-CoA + NADH + H+ (R04748, EC 1.1.1.35). Catalysed by 3-hydroxyacyl-CoA dehydrogenase: BTK_26545.
Step 24: 3-Oxohexanoyl-CoA <=> Butanoyl-CoA + Acetyl-CoA. Acetyl-CoA + Butanoyl-CoA <=> CoA + 3-Oxohexanoyl-CoA (R01177, EC 2.3.1.16, 2.3.1.9). Catalysed by acetyl-CoA C-acetyltransferase: BTK_19195, BTK_21215, BTK_28295, BTK_28345; acetyl-CoA acyltransferase: BTK_26540.
Step 25: Butanoyl-CoA <=> Crotonoyl-CoA. Butanoyl-CoA + FAD <=> FADH2 + Crotonoyl-CoA (R01175, EC 1.3.8.1). Catalysed by butyryl-CoA dehydrogenase: BTK_28280, BTK_28330.
Step 26: Crotonoyl-CoA <=> (S)-3-Hydroxybutanoyl-CoA. (S)-3-Hydroxybutanoyl-CoA <=> Crotonoyl-CoA + H2O (R03026, EC 4.2.1.150, 4.2.1.17). Catalysed by short-chain-enoyl-CoA hydratase: BTK_17115; enoyl-CoA hydratase: BTK_23740.
Step 27: (S)-3-Hydroxybutanoyl-CoA <=> Acetoacetyl-CoA. (S)-3-Hydroxybutanoyl-CoA + NAD+ <=> Acetoacetyl-CoA + NADH + H+ (R01975, EC 1.1.1.35). Catalysed by 3-hydroxyacyl-CoA dehydrogenase: BTK_26545.
Step 28: Acetoacetyl-CoA <=> Acetyl-CoA. 2 Acetyl-CoA <=> CoA + Acetoacetyl-CoA (R00238, EC 2.3.1.16, 2.3.1.9). Catalysed by acetyl-CoA C-acetyltransferase: BTK_19195, BTK_21215, BTK_28295, BTK_28345; acetyl-CoA acyltransferase: BTK_26540.

Reaction sequence 58 (genes listed for only part of it)
Step 1: 5-Phospho-alpha-D-ribose 1-diphosphate + L-Glutamine <=> 5-Phosphoribosylamine. 5-Phosphoribosylamine + Diphosphate + L-Glutamate <=> L-Glutamine + 5-Phospho-alpha-D-ribose 1-diphosphate + H2O (R01072, EC 2.4.2.14). Catalysed by amidophosphoribosyltransferase: BTK_01835.
Step 2: 5-Phosphoribosylamine <=> 5'-Phosphoribosylglycinamide. ATP + 5-Phosphoribosylamine + Glycine <=> ADP + Orthophosphate + 5'-Phosphoribosylglycinamide (R04144, EC 6.3.4.13). Catalysed by phosphoribosylamine---glycine ligase: BTK_01860.
Step 3: 5'-Phosphoribosylglycinamide <=> 5'-Phosphoribosyl-N-formylglycinamide. Reaction R04325 or R06974. No gene is listed for this step.
Step 4: 5'-Phosphoribosyl-N-formylglycinamide <=> 2-(Formamido)-N1-(5'-phosphoribosyl)acetamidine. ATP + 5'-Phosphoribosyl-N-formylglycinamide + L-Glutamine + H2O <=> ADP + Orthophosphate + 2-(Formamido)-N1-(5'-phosphoribosyl)acetamidine + L-Glutamate (R04463, EC 6.3.5.3). Catalysed by phosphoribosylformylglycinamidine synthase subunit PurS: BTK_01820; phosphoribosylformylglycinamidine synthase subunit PurQ / glutaminase: BTK_01825; phosphoribosylformylglycinamidine synthase subunit PurL: BTK_01830.
Step 5: 2-(Formamido)-N1-(5'-phosphoribosyl)acetamidine <=> Aminoimidazole ribotide. ATP + 2-(Formamido)-N1-(5'-phosphoribosyl)acetamidine <=> ADP + Orthophosphate + Aminoimidazole ribotide (R04208, EC 6.3.3.1). Catalysed by phosphoribosylformylglycinamidine cyclo-ligase: BTK_01840.
Step 6: Aminoimidazole ribotide <=> 5-Carboxyamino-1-(5-phospho-D-ribosyl)imidazole. ATP + Aminoimidazole ribotide + HCO3- <=> ADP + Orthophosphate + 5-Carboxyamino-1-(5-phospho-D-ribosyl)imidazole (R07404, EC 6.3.4.18). Catalysed by 5-(carboxyamino)imidazole ribonucleotide synthase: BTK_01805.
Step 7: 5-Carboxyamino-1-(5-phospho-D-ribosyl)imidazole <=> 1-(5-Phospho-D-ribosyl)-5-amino-4-imidazolecarboxylate (R07405, EC 5.4.99.18). Catalysed by 5-(carboxyamino)imidazole ribonucleotide mutase: BTK_01800.
Step 8: 1-(5-Phospho-D-ribosyl)-5-amino-4-imidazolecarboxylate <=> 1-(5'-Phosphoribosyl)-5-amino-4-(N-succinocarboxamide)-imidazole. ATP + 1-(5-Phospho-D-ribosyl)-5-amino-4-imidazolecarboxylate + L-Aspartate <=> ADP + Orthophosphate + 1-(5'-Phosphoribosyl)-5-amino-4-(N-succinocarboxamide)-imidazole (R04591, EC 6.3.2.6). Catalysed by phosphoribosylaminoimidazole-succinocarboxamide synthase: BTK_01815.
Step 9: 1-(5'-Phosphoribosyl)-5-amino-4-(N-succinocarboxamide)-imidazole <=> 1-(5'-Phosphoribosyl)-5-amino-4-imidazolecarboxamide. 1-(5'-Phosphoribosyl)-5-amino-4-(N-succinocarboxamide)-imidazole <=> Fumarate + 1-(5'-Phosphoribosyl)-5-amino-4-imidazolecarboxamide (R04559, EC 4.3.2.2). Catalysed by adenylosuccinate lyase: BTK_01810.
Step 10: 1-(5'-Phosphoribosyl)-5-amino-4-imidazolecarboxamide <=> 1-(5'-Phosphoribosyl)-5-formamido-4-imidazolecarboxamide. 10-Formyltetrahydrofolate + 1-(5'-Phosphoribosyl)-5-amino-4-imidazolecarboxamide <=> Tetrahydrofolate + 1-(5'-Phosphoribosyl)-5-formamido-4-imidazolecarboxamide (R04560, EC 2.1.2.3). Catalysed by phosphoribosylaminoimidazolecarboxamide formyltransferase / IMP cyclohydrolase: purH (BTK_01855).
Step 11: 1-(5'-Phosphoribosyl)-5-formamido-4-imidazolecarboxamide <=> IMP. IMP + H2O <=> 1-(5'-Phosphoribosyl)-5-formamido-4-imidazolecarboxamide (R01127, EC 3.5.4.10). Catalysed by phosphoribosylaminoimidazolecarboxamide formyltransferase / IMP cyclohydrolase: purH.

Reaction sequence 59
Step 1: L-Glutamate <=> L-Glutamyl-tRNA(Glu). tRNA(Glu) + L-Glutamate + ATP <=> L-Glutamyl-tRNA(Glu) + Diphosphate + AMP (R05578, EC 6.1.1.24). Catalysed by nondiscriminating glutamyl-tRNA synthetase: gltX (BTK_00435).
Step 2: L-Glutamyl-tRNA(Glu) <=> (S)-4-Amino-5-oxopentanoate. Reaction R04109 (hemA), as in step 1 of reaction sequence 16.
Step 3: (S)-4-Amino-5-oxopentanoate <=> 5-Aminolevulinate. Reaction R02272 (BTK_03045, BTK_23500), as in step 2 of reaction sequence 16.
Step 4: 5-Aminolevulinate <=> Porphobilinogen. Reaction R00036 (BTK_23505), as in step 3 of reaction sequence 16.
Step 5: Porphobilinogen <=> Hydroxymethylbilane. Reaction R00084 (hemC), as in step 4 of reaction sequence 16.
Step 6: Hydroxymethylbilane <=> Uroporphyrinogen III. Reaction R03165 (hemD, BTK_11815), as in step 5 of reaction sequence 16.
Step 7: Uroporphyrinogen III <=> Coproporphyrinogen III. Reaction R03197 (hemE), as in step 6 of reaction sequence 16.
Step 8: Coproporphyrinogen III <=> Protoporphyrinogen IX. Coproporphyrinogen III + 2 S-Adenosyl-L-methionine <=> Protoporphyrinogen IX + 2 CO2 + 2 L-Methionine + 2 5'-Deoxyadenosine (R06895, EC 1.3.98.3). Catalysed by oxygen-independent coproporphyrinogen III oxidase: BTK_05000, BTK_22770.
Step 9: Protoporphyrinogen IX <=> Protoporphyrin. Protoporphyrinogen IX + 3 Oxygen <=> Protoporphyrin + 3 Hydrogen peroxide (R03222, EC 1.3.3.4). Catalysed by protoporphyrinogen/coproporphyrinogen III oxidase: BTK_06165, BTK_13090.
Step 10: Protoporphyrin <=> Heme. Protoporphyrin + Fe2+ <=> Heme + 2 H+ (R00310, EC 4.98.1.1). Catalysed by protoporphyrin/coproporphyrin ferrochelatase: BTK_06160, BTK_07035.

Reaction sequence 60 (genes listed for only part of it)
Step 1: L-Aspartate <=> 4-Phospho-L-aspartate. Reaction R00480 (BTK_10110, BTK_20085), as in step 1 of reaction sequence 9.
Step 2: 4-Phospho-L-aspartate <=> L-Aspartate 4-semialdehyde. Reaction R02291 (BTK_13135, BTK_20090), as in step 2 of reaction sequence 9.
Step 3: L-Aspartate 4-semialdehyde <=> (2S,4S)-4-Hydroxy-2,3,4,5-tetrahydrodipicolinate. Reaction R10147 (BTK_15605, BTK_20080), as in step 3 of reaction sequence 9.
Step 4: (2S,4S)-4-Hydroxy-2,3,4,5-tetrahydrodipicolinate <=> 2,3,4,5-Tetrahydrodipicolinate. Reaction R04198 (BTK_08970), as in step 4 of reaction sequence 9. Alternatively: Reaction R04199 (BTK_08970), as in step 4 of reaction sequence 9.
Step 5: 2,3,4,5-Tetrahydrodipicolinate <=> N-Succinyl-2-L-amino-6-oxoheptanedioate. Reaction R04365. No gene is listed for this step.
Step 6: N-Succinyl-2-L-amino-6-oxoheptanedioate <=> N-Succinyl-LL-2,6-diaminoheptanedioate. N-Succinyl-LL-2,6-diaminoheptanedioate + 2-Oxoglutarate <=> N-Succinyl-2-L-amino-6-oxoheptanedioate + L-Glutamate (R04475, EC 2.6.1.17). Catalysed by acetylornithine/N-succinyldiaminopimelate aminotransferase: BTK_14665, argD.
Step 7: N-Succinyl-LL-2,6-diaminoheptanedioate <=> LL-2,6-Diaminoheptanedioate. N-Succinyl-LL-2,6-diaminoheptanedioate + H2O <=> Succinate + LL-2,6-Diaminoheptanedioate (R02734, EC 3.5.1.18). Catalysed by succinyl-diaminopimelate desuccinylase: BTK_24715.
Step 8: LL-2,6-Diaminoheptanedioate <=> meso-2,6-Diaminoheptanedioate. Reaction R02735 (dapF), as in step 8 of reaction sequence 9.
Step 9: meso-2,6-Diaminoheptanedioate <=> L-Lysine. Reaction R00451 (BTK_08390), as in step 9 of reaction sequence 9.

Reaction sequence 61 (genes listed for only part of it)
Step 1: Sulfur-carrier protein <=> Adenylyl-[sulfur-carrier protein]. Sulfur-carrier protein + ATP <=> Adenylyl-[sulfur-carrier protein] + Diphosphate (R07459, EC 2.7.7.73). Catalysed by sulfur carrier protein ThiS adenylyltransferase: BTK_04325.
Step 2: Adenylyl-[sulfur-carrier protein] <=> Thiocarboxy-[sulfur-carrier protein]. [Enzyme]-S-sulfanylcysteine + Adenylyl-[sulfur-carrier protein] + Reduced acceptor <=> AMP + Thiocarboxy-[sulfur-carrier protein] + [Enzyme]-cysteine + Acceptor (R07461, EC 2.8.1.4). Catalysed by tRNA uracil 4-sulfurtransferase: BTK_24390.
Step 3: New starting compound: Glycine <=> Iminoglycine. Glycine + Oxygen <=> Iminoglycine + Hydrogen peroxide (R07463, EC 1.4.3.19). Catalysed by glycine oxidase: BTK_04310.
Step 4: 1-Deoxy-D-xylulose 5-phosphate + Iminoglycine + Thiocarboxy-[sulfur-carrier protein] <=> 2-[(2R,5Z)-2-Carboxy-4-methylthiazol-5(2H)-ylidene]ethyl phosphate. 1-Deoxy-D-xylulose 5-phosphate + Iminoglycine + Thiocarboxy-[sulfur-carrier protein] <=> 2-[(2R,5Z)-2-Carboxy-4-methylthiazol-5(2H)-ylidene]ethyl phosphate + Sulfur-carrier protein + 2 H2O (R10247, EC 2.8.1.10). Catalysed by thiazole synthase: thiG (BTK_04320).
Step 5: 2-[(2R,5Z)-2-Carboxy-4-methylthiazol-5(2H)-ylidene]ethyl phosphate <=> 2-(2-Carboxy-4-methylthiazol-5-yl)ethyl phosphate (R09977, EC 5.3.99.10). Catalysed by thiazole tautomerase (transcriptional regulator TenI): BTK_04255, BTK_04305.
Step 6: New starting compound: Aminoimidazole ribotide <=> 4-Amino-2-methyl-5-(phosphooxymethyl)pyrimidine. Aminoimidazole ribotide + S-Adenosyl-L-methionine <=> 4-Amino-2-methyl-5-(phosphooxymethyl)pyrimidine + 5'-Deoxyadenosine + L-Methionine + Formate + CO (R03472, EC 4.1.99.17). Catalysed by phosphomethylpyrimidine synthase: BTK_27665.
Step 7: 4-Amino-2-methyl-5-(phosphooxymethyl)pyrimidine <=> 4-Amino-5-hydroxymethyl-2-methylpyrimidine diphosphate. Reaction R04509 (BTK_04330), as in step 3 of reaction sequence 46.
Step 8: 4-Amino-5-hydroxymethyl-2-methylpyrimidine diphosphate + 2-(2-Carboxy-4-methylthiazol-5-yl)ethyl phosphate <=> Thiamin monophosphate. 4-Amino-5-hydroxymethyl-2-methylpyrimidine diphosphate + 2-(2-Carboxy-4-methylthiazol-5-yl)ethyl phosphate <=> Thiamin monophosphate + Diphosphate + CO2 (R10712, EC 2.5.1.3). Catalysed by thiamine-phosphate pyrophosphorylase: thiE.
Step 9: Thiamin monophosphate <=> Thiamin diphosphate. Reaction R00617. No gene is listed for this step.

Reaction sequence 62
Step 1: L-Glutamine <=> Carbamoyl phosphate. 2 ATP + L-Glutamine + HCO3- + H2O <=> 2 ADP + Orthophosphate + L-Glutamate + Carbamoyl phosphate (R00575, EC 6.3.5.5). Catalysed by carbamoyl-phosphate synthase large subunit: carB (BTK_20525); carbamoyl-phosphate synthase small subunit: BTK_20530.
Step 2: Carbamoyl phosphate <=> N-Carbamoyl-L-aspartate. Carbamoyl phosphate + L-Aspartate <=> Orthophosphate + N-Carbamoyl-L-aspartate (R01397, EC 2.1.3.2). Catalysed by aspartate carbamoyltransferase catalytic subunit: pyrB (BTK_20540).
Step 3: N-Carbamoyl-L-aspartate <=> (S)-Dihydroorotate. (S)-Dihydroorotate + H2O <=> N-Carbamoyl-L-aspartate (R01993, EC 3.5.2.3). Catalysed by dihydroorotase: pyrC (BTK_20535), BTK_25445.
Step 4: (S)-Dihydroorotate <=> Orotate. (S)-Dihydroorotate + NAD+ <=> Orotate + H+ + NADH (R01869, EC 1.3.1.14). Catalysed by dihydroorotate dehydrogenase electron transfer subunit: BTK_20520; dihydroorotate dehydrogenase (NAD+) catalytic subunit: BTK_20515.
Step 5: Orotate + 5-Phospho-alpha-D-ribose 1-diphosphate <=> Orotidine 5'-phosphate. Orotidine 5'-phosphate + Diphosphate <=> Orotate + 5-Phospho-alpha-D-ribose 1-diphosphate (R01870, EC 2.4.2.10). Catalysed by orotate phosphoribosyltransferase: pyrE (BTK_20505).
Step 6: Orotidine 5'-phosphate <=> UMP. Orotidine 5'-phosphate <=> UMP + CO2 (R00965, EC 4.1.1.23). Catalysed by orotidine-5'-phosphate decarboxylase: BTK_20510.

Reaction sequence 63 (genes listed for only part of it)
Step 1: L-Leucine <=> 4-Methyl-2-oxopentanoate. L-Leucine + 2-Oxoglutarate <=> 4-Methyl-2-oxopentanoate + L-Glutamate (R01090, EC 2.6.1.42). Catalysed by branched-chain amino acid aminotransferase: BTK_08275, BTK_10245.
Step 2: 4-Methyl-2-oxopentanoate + Enzyme N6-(lipoyl)lysine => [Dihydrolipoyllysine-residue (2-methylpropanoyl)transferase] S-(3-methylbutanoyl)dihydrolipoyllysine. 4-Methyl-2-oxopentanoate + Thiamin diphosphate <=> 3-Methyl-1-hydroxybutyl-ThPP + CO2 (R07601, EC 1.2.4.4). Catalysed by 2-oxoisovalerate dehydrogenase E1 component subunit alpha: BTK_21980; 2-oxoisovalerate dehydrogenase E1 component subunit beta: BTK_21975. Then: 3-Methyl-1-hydroxybutyl-ThPP + Enzyme N6-(lipoyl)lysine <=> [Dihydrolipoyllysine-residue (2-methylpropanoyl)transferase] S-(3-methylbutanoyl)dihydrolipoyllysine + Thiamin diphosphate (R07602, EC 1.2.4.4). Catalysed by 2-oxoisovalerate dehydrogenase E1 component subunit alpha: BTK_21980; 2-oxoisovalerate dehydrogenase E1 component subunit beta: BTK_21975.
Step 3: [Dihydrolipoyllysine-residue (2-methylpropanoyl)transferase] S-(3-methylbutanoyl)dihydrolipoyllysine <=> 3-Methylbutanoyl-CoA + Enzyme N6-(dihydrolipoyl)lysine. 3-Methylbutanoyl-CoA + Enzyme N6-(dihydrolipoyl)lysine <=> CoA + [Dihydrolipoyllysine-residue (2-methylpropanoyl)transferase] S-(3-methylbutanoyl)dihydrolipoyllysine (R04097, EC 2.3.1.168). Catalysed by 2-oxoisovalerate dehydrogenase E2 component (dihydrolipoyl transacylase): BTK_21970.
Step 4: Enzyme N6-(dihydrolipoyl)lysine <=> Enzyme N6-(lipoyl)lysine. Reaction R07618 (acoL, BTK_20945, BTK_21985), as in step 6 of reaction sequence 2.
Step 5: From the product of step 3: 3-Methylbutanoyl-CoA <=> 3-Methylcrotonyl-CoA. Reaction R04095. No gene is listed for this step.
Step 6: 3-Methylcrotonyl-CoA <=> 3-Methylglutaconyl-CoA. Reaction R04138. No gene is listed for this step.
Step 7: 3-Methylglutaconyl-CoA <=> (S)-3-Hydroxy-3-methylglutaryl-CoA. Reaction R02085. No gene is listed for this step.
Step 8: (S)-3-Hydroxy-3-methylglutaryl-CoA <=> Acetoacetate. (S)-3-Hydroxy-3-methylglutaryl-CoA <=> Acetyl-CoA + Acetoacetate (R01360, EC 4.1.3.4). Catalysed by hydroxymethylglutaryl-CoA lyase: BTK_17120.

Reaction sequence 64 (genes listed for only part of it)
Step 1: L-Tryptophan <=> L-Formylkynurenine. L-Tryptophan + Oxygen <=> L-Formylkynurenine (R00678, EC 1.13.11.11). Catalysed by tryptophan 2,3-dioxygenase: BTK_16035.
Step 2: L-Formylkynurenine <=> L-Kynurenine. L-Formylkynurenine + H2O <=> Formate + L-Kynurenine (R01959, EC 3.5.1.9). Catalysed by arylformamidase: BTK_16030.
Step 3: L-Kynurenine <=> 3-Hydroxy-L-kynurenine. Reaction R01960. No gene is listed for this step.
Step 4: 3-Hydroxy-L-kynurenine <=> 3-Hydroxyanthranilate. 3-Hydroxy-L-kynurenine + H2O <=> 3-Hydroxyanthranilate + L-Alanine (R02668, EC 3.7.1.3). Catalysed by kynureninase: BTK_16025.
Step 5: 3-Hydroxyanthranilate <=> 2-Amino-3-carboxymuconate semialdehyde. Reaction R02665. No gene is listed for this step.
Step 6: 2-Amino-3-carboxymuconate semialdehyde <=> Quinolinate. Quinolinate + H2O <=> 2-Amino-3-carboxymuconate semialdehyde (R04293). Non-enzymatic.
Step 7: Quinolinate <=> Nicotinate D-ribonucleotide. Reaction R03348 (BTK_23345), as in step 3 of reaction sequence 30.
Step 8: Nicotinate D-ribonucleotide <=> Deamino-NAD+. Reaction R03005 (nadD), as in step 4 of reaction sequence 30.
Step 9: Deamino-NAD+ <=> NAD+. Reaction R00189 (nadE), as in step 5 of reaction sequence 30.

Reaction sequence 65 (genes listed for only part of it)
Step 1: UDP <=> dUDP. Reaction R02018 (BTK_08060, nrdF), as in step 7 of reaction sequence 17.
Step 2: dUDP <=> dUTP. Reaction R02331 (ndk), as in step 8 of reaction sequence 17.
Step 3: dUTP <=> dUMP. Reaction R02100. No gene is listed for this step.
Step 4: dUMP <=> dTMP. dUMP + 5,10-Methylenetetrahydrofolate <=> Dihydrofolate + dTMP (R02101, EC 2.1.1.45). Catalysed by thymidylate synthase: thyA (BTK_12285).
Step 5: dTMP <=> dTDP. ATP + dTMP <=> ADP + dTDP (R02094, EC 2.7.4.9). Catalysed by dTMP kinase: tmk (BTK_00150).
Step 6: dTDP <=> dTTP. ATP + dTDP <=> ADP + dTTP (R02093, EC 2.7.4.6). Catalysed by nucleoside-diphosphate kinase: ndk.

Reaction sequence 66 (genes listed for only part of it)
Step 1: L-Tyrosine <=> 3-(4-Hydroxyphenyl)pyruvate. L-Tyrosine + 2-Oxoglutarate <=> 3-(4-Hydroxyphenyl)pyruvate + L-Glutamate (R00734, EC 2.6.1.1, 2.6.1.9). Catalysed by aspartate aminotransferase: BTK_09035; histidinol-phosphate aminotransferase: BTK_08885, BTK_15005. Alternatively: L-Tyrosine + H2O + Oxygen <=> 3-(4-Hydroxyphenyl)pyruvate + Ammonia + Hydrogen peroxide (R00729, EC 1.4.3.2). Catalysed by L-amino-acid oxidase: BTK_10555, BTK_11050.
Step 2: 3-(4-Hydroxyphenyl)pyruvate <=> Homogentisate. 3-(4-Hydroxyphenyl)pyruvate + Oxygen <=> Homogentisate + CO2 (R02521, EC 1.13.11.27). Catalysed by 4-hydroxyphenylpyruvate dioxygenase: BTK_01190.
Step 3: Homogentisate <=> 4-Maleylacetoacetate. Homogentisate + Oxygen <=> 4-Maleylacetoacetate (R02519, EC 1.13.11.5). Catalysed by homogentisate 1,2-dioxygenase: BTK_01200.
Step 4: 4-Maleylacetoacetate <=> 4-Fumarylacetoacetate. Reaction R03181. No gene is listed for this step.
Step 5: 4-Fumarylacetoacetate <=> Acetoacetate + Fumarate. Reaction R01364. No gene is listed for this step.

Reaction sequence 67
Step 1: Sulfate <=> Adenylyl sulfate. ATP + Sulfate <=> Diphosphate + Adenylyl sulfate (R00529, EC 2.7.7.4). Catalysed by sulfate adenylyltransferase: sat (BTK_08405).
Step 2: Adenylyl sulfate <=> 3'-Phosphoadenylyl sulfate. ATP + Adenylyl sulfate <=> ADP + 3'-Phosphoadenylyl sulfate (R00509, EC 2.7.1.25). Catalysed by adenylylsulfate kinase: BTK_08410.
Step 3: 3'-Phosphoadenylyl sulfate <=> Sulfite. Thioredoxin + 3'-Phosphoadenylyl sulfate <=> Thioredoxin disulfide + Sulfite + Adenosine 3',5'-bisphosphate (R02021, EC 1.8.4.8). Catalysed by phosphoadenosine phosphosulfate reductase: BTK_08400.
Step 4: Sulfite <=> Hydrogen sulfide. Hydrogen sulfide + 3 NADP+ + 3 H2O <=> Sulfite + 3 NADPH + 3 H+ (R00858, EC 1.8.1.2). Catalysed by sulfite reductase (NADPH) flavoprotein alpha-component: BTK_24970.

Reaction sequence 68
Step 1: Nitrate <=> Nitrite. Nitrite + Acceptor + H2O <=> Nitrate + Reduced acceptor (R00798, EC 1.7.99.-). Catalysed by nitrate reductase / nitrite oxidoreductase, alpha subunit: narG (BTK_11745); nitrate reductase / nitrite oxidoreductase, beta subunit: narH (BTK_11750); nitrate reductase gamma subunit: BTK_11760.
Step 2: Nitrite <=> Ammonia. Ammonia + 2 H2O + 6 Oxidized ferredoxin <=> Nitrite + 6 Reduced ferredoxin + 6 H+ (R00790, EC 1.7.7.1). Catalysed by ferredoxin-nitrite reductase: BTK_08415. Alternatively: Ammonia + 3 NAD+ + 2 H2O <=> Nitrite + 3 NADH + 3 H+ (R00787, EC 1.7.1.4). Catalysed by nitrite reductase [NAD(P)H] small subunit: BTK_11820; nitrite reductase [NAD(P)H] large subunit: BTK_11830. Alternatively: Ammonia + 3 NADP+ + 2 H2O <=> Nitrite + 3 NADPH + 3 H+ (R00789, EC 1.7.1.4). Catalysed by nitrite reductase [NAD(P)H] small subunit: BTK_11820; nitrite reductase [NAD(P)H] large subunit: BTK_11830.

Reaction sequence 69 (genes listed for only part of it)
Step 1: AMP <=> IMP. Reaction R00181. No gene is listed for this step.
Step 2: IMP <=> Inosine. IMP + H2O <=> Inosine + Orthophosphate (R01126, EC 3.1.3.5). Catalysed by 5'-nucleotidase: BTK_19570, BTK_21665, BTK_26410; 5'-nucleotidase / UDP-sugar diphosphatase: BTK_14120.
Step 3: From the substrate of step 1: AMP <=> Adenosine. AMP + H2O <=> Adenosine + Orthophosphate (R00183, EC 3.1.3.5). Catalysed by 5'-nucleotidase: BTK_19570, BTK_21665, BTK_26410; 5'-nucleotidase / UDP-sugar diphosphatase: BTK_14120.
Step 4: Adenosine <=> Inosine. Adenosine + H2O <=> Inosine + Ammonia (R01560, EC 3.5.4.4). Catalysed by purine-nucleoside/S-methyl-5'-thioadenosine phosphorylase / adenosine deaminase: BTK_20600.
Step 5: Inosine <=> Hypoxanthine. Inosine + Orthophosphate <=> Hypoxanthine + alpha-D-Ribose 1-phosphate (R01863, EC 2.4.2.1). Catalysed by purine-nucleoside phosphorylase: BTK_21595; purine-nucleoside phosphorylase: deoD (BTK_08605); purine-nucleoside/S-methyl-5'-thioadenosine phosphorylase / adenosine deaminase: BTK_20600.

This pathway is Metabolic pathways - Bacillus thuringiensis serovar kurstaki HD-1.
KEGG pathway bthi01100
